One subsystem of Methylobacterium_sp__Leaf92_SEED_model (roschlec/phdproject), a genome-scale metabolic model of Methylobacterium sp. Leaf92: 8 reactions and 2 genes.
The model file names no subsystems; reactions are grouped by the subsystem or pathway that their identifiers have in BiGG, VMH, KEGG or MetaCyc, so a group may be only a fragment of its pathway.

- 4-Coumaroyl-CoA + Pelargonin <=> CoA + Pelargonidin 3-O-beta-D-glucoside 5-O-(6-coumaroyl-beta-D-glucoside) in the cytosol_0. hydroxycinnamoyl CoA anthocyanidin 3 5 diglucoside 5 O glucoside 6 O hydroxycinnamoyltransferase (EC 2.3.1.153), encoded by fig|1736248.4.peg.2629.
- Caffeoyl-CoA + Cyanin <=> CoA + Cyanidin 3-glucoside 5-caffeoylglucoside in the cytosol_0. hydroxycinnamoyl CoA anthocyanidin 3 5 diglucoside 5 O glucoside 6 O hydroxycinnamoyltransferase (EC 2.3.1.153), encoded by fig|1736248.4.peg.2629.
- Caffeoyl-CoA + Delphin <=> CoA + Delphinidin 3-glucoside 5-caffoyl-glucoside in the cytosol_0. hydroxycinnamoyl CoA anthocyanidin 3 5 diglucoside 5 O glucoside 6 O hydroxycinnamoyltransferase (EC 2.3.1.153), encoded by fig|1736248.4.peg.2629.
- UDP-glucose + Cyanidin 3-O-rutinoside <=> UDP + Cyanidin 3-O-rutinoside 5-O-beta-D-glucoside in the cytosol_0. UDP-glucose:cyanidin 3-O-rutinoside 5-O-beta-D-glucosyltransferase (EC 2.4.1.116), encoded by fig|1736248.4.peg.5015.
- 4-Coumaroyl-CoA + Delphin <=> CoA + Delphinidin 3-O-beta-D-glucoside 5-O-(6-coumaroyl-beta-D-glucoside) in the cytosol_0. hydroxycinnamoyl CoA anthocyanidin 3 5 diglucoside 5 O glucoside 6 O hydroxycinnamoyltransferase (EC 2.3.1.153), encoded by fig|1736248.4.peg.2629.
- UDP-glucose + Pelargonidin 3-O-rutinoside <=> UDP + Pelargonidin 3-rutinoside-5-glucopyranoside in the cytosol_0. UDP glucose pelargonidin 3 O rutinoside 5 O beta D glucosyltransferase (EC 2.4.1.116), encoded by fig|1736248.4.peg.5015.
- Caffeoyl-CoA + Pelargonin <=> CoA + Pelargonidin 3-glucoside 5-caffeoylglucoside in the cytosol_0. hydroxycinnamoyl CoA anthocyanidin 3 5 diglucoside 5 O glucoside 6 O hydroxycinnamoyltransferase (EC 2.3.1.153), encoded by fig|1736248.4.peg.2629.
- 4-Coumaroyl-CoA + Cyanin <=> CoA + Cyanidin 3-O-beta-D-glucoside 5-O-(6-coumaroyl-beta-D-glucoside) in the cytosol_0. hydroxycinnamoyl CoA anthocyanidin 3 5 diglucoside 5 O glucoside 6 O hydroxycinnamoyltransferase (EC 2.3.1.153), encoded by fig|1736248.4.peg.2629.

Subsystem: Anthocyanin biosynthesis